A KEGG organism pathway
Organism: Algoriphagus sanaruensis (Prokaryotes > Bacteria > Bacteroidota > Algoriphagus) (part 2 of 2)
The steps and any description are KEGG's general ones. This genome's genes are matched to them by orthology.

Further reactions:
  (S)-3-Hydroxybutanoyl-CoA <=> Acetoacetyl-CoA. (S)-3-Hydroxybutanoyl-CoA + NADP+ <=> Acetoacetyl-CoA + NADPH + H+ (R01976, EC 1.1.1.157). Catalysed by 3-hydroxybutyryl-CoA dehydrogenase: AO498_10585, AO498_11280.
  L-Glutamate <=> L-Glutamine. 2 L-Glutamate + NADP+ <=> L-Glutamine + 2-Oxoglutarate + NADPH + H+ (R00114, EC 1.4.1.13). Catalysed by glutamate synthase (NADPH) large chain: AO498_01935; glutamate synthase (NADPH) small chain: gltD.
  L-Glutamate <=> 2-Oxoglutarate. L-Glutamate + NAD+ + H2O <=> 2-Oxoglutarate + Ammonia + NADH + H+ (R00243, EC 1.4.1.3). Catalysed by glutamate dehydrogenase (NAD(P)+): AO498_05280.
  2-Oxoglutarate <=> Succinyl-CoA. 2-Oxoglutarate + CoA + NAD+ <=> Succinyl-CoA + CO2 + NADH + H+ (R08549, EC 1.2.1.105). Catalysed by 2-oxoglutarate dehydrogenase E1 component: AO498_05340; dihydrolipoyl dehydrogenase: AO498_05350, AO498_16420; 2-oxoglutarate dehydrogenase E2 component (dihydrolipoamide succinyltransferase): AO498_05345, AO498_12870.
  L-Glutamate <=> L-Glutamyl-tRNA(Glu). tRNA(Glu) + L-Glutamate + ATP <=> L-Glutamyl-tRNA(Glu) + Diphosphate + AMP (R05578, EC 6.1.1.17). Catalysed by glutamyl-tRNA synthetase: AO498_04255.
  L-Glutamyl-tRNA(Glu) <=> (S)-4-Amino-5-oxopentanoate. L-Glutamyl-tRNA(Glu) + NADPH + H+ <=> (S)-4-Amino-5-oxopentanoate + tRNA(Glu) + NADP+ (R04109, EC 1.2.1.70). Catalysed by glutamyl-tRNA reductase: AO498_06940.
  (S)-4-Amino-5-oxopentanoate <=> 5-Aminolevulinate. 5-Aminolevulinate <=> (S)-4-Amino-5-oxopentanoate (R02272, EC 5.4.3.8). Catalysed by glutamate-1-semialdehyde 2,1-aminomutase: AO498_06850.
  5-Aminolevulinate <=> Porphobilinogen. 2 5-Aminolevulinate <=> Porphobilinogen + 2 H2O (R00036, EC 4.2.1.24). Catalysed by porphobilinogen synthase: AO498_16555.
  Porphobilinogen <=> Hydroxymethylbilane. 4 Porphobilinogen + H2O <=> Hydroxymethylbilane + 4 Ammonia (R00084, EC 2.5.1.61). Catalysed by hydroxymethylbilane synthase: AO498_16365.
  Hydroxymethylbilane <=> Uroporphyrinogen III. Hydroxymethylbilane <=> Uroporphyrinogen III + H2O (R03165, EC 4.2.1.75). Catalysed by uroporphyrinogen-III synthase: AO498_01430.
  Uroporphyrinogen III <=> Precorrin 2. 2 S-Adenosyl-L-methionine + Uroporphyrinogen III <=> 2 S-Adenosyl-L-homocysteine + Precorrin 2 (R03194, EC 2.1.1.107). Catalysed by uroporphyrin-III C-methyltransferase: AO498_01245.
  3-Phospho-D-glycerate <=> 3-Phosphonooxypyruvate. 3-Phospho-D-glycerate + NAD+ <=> 3-Phosphonooxypyruvate + NADH + H+ (R01513, EC 1.1.1.95). Catalysed by D-3-phosphoglycerate dehydrogenase / 2-oxoglutarate reductase: AO498_09465, AO498_10270.
  Glycerone phosphate <=> Methylglyoxal. Glycerone phosphate <=> Methylglyoxal + Orthophosphate (R01016, EC 4.2.3.3). Catalysed by methylglyoxal synthase: AO498_12450.
  D-Fructose 6-phosphate <=> D-Fructose 1,6-bisphosphate. Diphosphate + D-Fructose 6-phosphate <=> Orthophosphate + D-Fructose 1,6-bisphosphate (R00764, EC 2.7.1.90). Catalysed by ATP-dependent phosphofructokinase / diphosphate-dependent phosphofructokinase: AO498_00560.
  D-Ribose 5-phosphate <=> 5-Phospho-alpha-D-ribose 1-diphosphate. ATP + D-Ribose 5-phosphate <=> AMP + 5-Phospho-alpha-D-ribose 1-diphosphate (R01049, EC 2.7.6.1). Catalysed by ribose-phosphate pyrophosphokinase: AO498_06550.
  L-Serine <=> O-Acetyl-L-serine. L-Serine + Acetyl-CoA <=> O-Acetyl-L-serine + CoA (R00586, EC 2.3.1.30). Catalysed by serine O-acetyltransferase: AO498_05685.
  L-Serine <=> 5,10-Methylenetetrahydromethanopterin. L-Serine + 5,6,7,8-Tetrahydromethanopterin <=> 5,10-Methylenetetrahydromethanopterin + Glycine + H2O (R09099, EC 2.1.2.1). Catalysed by glycine hydroxymethyltransferase: glyA.
  2-Phospho-D-glycerate <=> 3-Phospho-D-glycerate (R01518, EC 5.4.2.12). Catalysed by 2,3-bisphosphoglycerate-independent phosphoglycerate mutase: AO498_03070.
  alpha-D-Glucose 6-phosphate <=> beta-D-Fructose 6-phosphate (R02740, EC 5.3.1.9). Catalysed by glucose-6-phosphate isomerase: pgi.
  Homogentisate <=> 4-Maleylacetoacetate. Homogentisate + Oxygen <=> 4-Maleylacetoacetate (R02519, EC 1.13.11.5). Catalysed by homogentisate 1,2-dioxygenase: AO498_00500.
  L-Aspartate 4-semialdehyde <=> (2S,4S)-4-Hydroxy-2,3,4,5-tetrahydrodipicolinate. L-Aspartate 4-semialdehyde + Pyruvate <=> (2S,4S)-4-Hydroxy-2,3,4,5-tetrahydrodipicolinate + H2O (R10147, EC 4.3.3.7). Catalysed by 4-hydroxy-tetrahydrodipicolinate synthase: AO498_07375.
  3-Hydroxypimeloyl-CoA <=> 3-Oxopimeloyl-CoA. 3-Hydroxypimeloyl-CoA + NAD+ <=> 3-Oxopimeloyl-CoA + NADH + H+ (R05305, EC 1.1.1.35). Catalysed by 3-hydroxyacyl-CoA dehydrogenase: AO498_02770.
  3-Oxopimeloyl-CoA <=> Glutaryl-CoA. 3-Oxopimeloyl-CoA + CoA <=> Glutaryl-CoA + Acetyl-CoA (R05586, EC 2.3.1.16). Catalysed by acetyl-CoA acyltransferase: AO498_02775.
  Ammonia <=> L-Glutamine. ATP + L-Glutamate + Ammonia <=> ADP + Orthophosphate + L-Glutamine (R00253, EC 6.3.1.2). Catalysed by glutamine synthetase: AO498_09145.
  Acrylic acid <=> Acrylamide. Acrylic acid + Ammonia <=> Acrylamide + H2O (R05551, EC 3.5.1.4). Catalysed by amidase: AO498_02845.
  3'-Phosphoadenylyl sulfate <=> Adenylyl sulfate. 3'-Phosphoadenylyl sulfate + H2O <=> Adenylyl sulfate + Orthophosphate (R00508, EC 3.1.3.7). Catalysed by bifunctional oligoribonuclease and PAP phosphatase NrnA: AO498_02075.
  O-Succinyl-L-homoserine + Hydrogen sulfide <=> L-Homocysteine + Succinate (R01288, EC 2.5.1.48, 2.5.1.-). Catalysed by cystathionine gamma-synthase: AO498_16480; O-succinylhomoserine sulfhydrylase: AO498_06535.
  Hydrogen sulfide <=> Polysulfide. n Hydrogen sulfide + n Quinone <=> Polysulfide + n Hydroquinone (R10152, EC 1.8.5.4). Catalysed by sulfide:quinone oxidoreductase: AO498_12385.
  Methanethiol <=> Dimethyl sulfide. S-Adenosyl-L-methionine + Methanethiol <=> S-Adenosyl-L-homocysteine + Dimethyl sulfide (R11546, EC 2.1.1.334). Catalysed by methanethiol S-methyltransferase: AO498_02055.
  Thiosulfate <=> Sulfite. Thiosulfate + Cyanide ion <=> Sulfite + Thiocyanate (R01931, EC 2.8.1.1). Catalysed by thiosulfate/3-mercaptopyruvate sulfurtransferase: AO498_15735.
  UDP-glucose <=> UDP-glucuronate. UDP-glucose + H2O + 2 NAD+ <=> UDP-glucuronate + 2 NADH + 2 H+ (R00286, EC 1.1.1.22). Catalysed by UDPglucose 6-dehydrogenase: AO498_14160.
  (R)-Lactate <=> Pyruvate. (R)-Lactate + NAD+ <=> Pyruvate + NADH + H+ (R00704, EC 1.1.1.28). Catalysed by D-lactate dehydrogenase: AO498_08660.
  Ethanol <=> Acetaldehyde. Ethanol + NADP+ <=> Acetaldehyde + NADPH + H+ (R00746, EC 1.1.1.2). Catalysed by alcohol dehydrogenase (NADP+): AO498_10460.
  D-Fructose 1-phosphate <=> Glycerone phosphate. D-Fructose 1-phosphate <=> Glycerone phosphate + D-Glyceraldehyde (R02568, EC 4.1.2.13). Catalysed by fructose-bisphosphate aldolase, class II: AO498_12465.
  D-Glucose 1-phosphate <=> alpha-D-Glucose. D-Glucose 1-phosphate + H2O <=> alpha-D-Glucose + Orthophosphate (R00947, EC 3.1.3.10). Catalysed by glucose-1-phosphatase: AO498_12575.
  alpha-D-Glucose <=> beta-D-Glucose (R01602, EC 5.1.3.3). Catalysed by aldose 1-epimerase: AO498_00090.
  D-Glucono-1,5-lactone <=> D-Gluconic acid. D-Glucono-1,5-lactone + H2O <=> D-Gluconic acid (R01519, EC 3.1.1.17). Catalysed by gluconolactonase: AO498_10905, AO498_15110.
  beta-D-Glucose <=> beta-D-Glucose 6-phosphate. ATP + beta-D-Glucose <=> ADP + beta-D-Glucose 6-phosphate (R01600, EC 2.7.1.2). Catalysed by glucokinase: AO498_06070, AO498_11300.
  beta-D-Glucose <=> beta-D-Glucose 6-phosphate. Polyphosphate + beta-D-Glucose <=> Polyphosphate + beta-D-Glucose 6-phosphate (R02187, EC 2.7.1.63). Catalysed by polyphosphate glucokinase: AO498_11550.
  alpha-D-Glucose <=> alpha-D-Glucose 6-phosphate. ATP + alpha-D-Glucose <=> ADP + alpha-D-Glucose 6-phosphate (R01786, EC 2.7.1.2). Catalysed by glucokinase: AO498_06070, AO498_11300.
  alpha-D-Glucose <=> alpha-D-Glucose 6-phosphate. Polyphosphate + alpha-D-Glucose <=> Polyphosphate + alpha-D-Glucose 6-phosphate (R02189, EC 2.7.1.63). Catalysed by polyphosphate glucokinase: AO498_11550.
  D-Glucose 1-phosphate <=> alpha-D-Glucose 6-phosphate (R00959, EC 5.4.2.2). Catalysed by phosphoglucomutase: AO498_10755.
  myo-Inositol <=> 2,4,6/3,5-Pentahydroxycyclohexanone. myo-Inositol + NAD+ <=> 2,4,6/3,5-Pentahydroxycyclohexanone + NADH + H+ (R01183, EC 1.1.1.18). Catalysed by myo-inositol 2-dehydrogenase / D-chiro-inositol 1-dehydrogenase: AO498_04060.
  2,4,6/3,5-Pentahydroxycyclohexanone <=> 3D-3,5/4-Trihydroxycyclohexane-1,2-dione. 2,4,6/3,5-Pentahydroxycyclohexanone <=> 3D-3,5/4-Trihydroxycyclohexane-1,2-dione + H2O (R02782, EC 4.2.1.44). Catalysed by inosose dehydratase: AO498_07325.
  D-Glucuronate <=> D-Fructuronate (R01482, EC 5.3.1.12). Catalysed by glucuronate isomerase: AO498_09985.
  Pyridoxamine <=> Pyridoxal. Pyridoxamine + H2O + Oxygen <=> Pyridoxal + Ammonia + Hydrogen peroxide (R01710, EC 1.4.3.5). Catalysed by pyridoxamine 5'-phosphate oxidase: AO498_05410, AO498_11880.
  Pyridoxine <=> Pyridoxal. Pyridoxine + Oxygen <=> Pyridoxal + Hydrogen peroxide (R01711, EC 1.4.3.5). Catalysed by pyridoxamine 5'-phosphate oxidase: AO498_05410, AO498_11880.
  L-Homoserine <=> O-Phospho-L-homoserine. ATP + L-Homoserine <=> ADP + O-Phospho-L-homoserine (R01771, EC 2.7.1.39). Catalysed by homoserine kinase: AO498_00955.
  O-Phospho-L-homoserine <=> L-Threonine. O-Phospho-L-homoserine + H2O <=> L-Threonine + Orthophosphate (R01466, EC 4.2.3.1). Catalysed by threonine synthase: AO498_00950.
  L-Threonine <=> Glycine. L-Threonine <=> Glycine + Acetaldehyde (R00751, EC 4.1.2.48). Catalysed by threonine aldolase: AO498_16440.
  L-Homoserine <=> L-Aspartate 4-semialdehyde. L-Homoserine + NAD+ <=> L-Aspartate 4-semialdehyde + NADH + H+ (R01773, EC 1.1.1.3). Catalysed by bifunctional aspartokinase / homoserine dehydrogenase 1: AO498_00960.
  L-Homoserine <=> L-Aspartate 4-semialdehyde. L-Homoserine + NADP+ <=> L-Aspartate 4-semialdehyde + NADPH + H+ (R01775, EC 1.1.1.3). Catalysed by bifunctional aspartokinase / homoserine dehydrogenase 1: AO498_00960.
  L-Homoserine <=> O-Succinyl-L-homoserine. Succinyl-CoA + L-Homoserine <=> CoA + O-Succinyl-L-homoserine (R01777, EC 2.3.1.46). Catalysed by homoserine O-acetyltransferase/O-succinyltransferase: AO498_11115.
  L-Rhamnose <=> L-Rhamnulose (R02437, EC 5.3.1.14). Catalysed by L-rhamnose isomerase / sugar isomerase: AO498_15115.
  2,4-Diketo-3-deoxy-L-fuconate <=> (S)-Lactate. 2,4-Diketo-3-deoxy-L-fuconate + H2O <=> (S)-Lactate + Pyruvate (R10691, EC 3.7.1.26). Catalysed by 2,4-didehydro-3-deoxy-L-rhamnonate hydrolase: AO498_13035.
  epsilon-Caprolactone <=> 6-Hydroxyhexanoic acid. epsilon-Caprolactone + H2O <=> 6-Hydroxyhexanoic acid (R03751, EC 3.1.1.17). Catalysed by gluconolactonase: AO498_10905, AO498_15110.
  6-Hydroxyhexanoic acid <=> Adipate semialdehyde. 6-Hydroxyhexanoic acid + NADP+ <=> Adipate semialdehyde + NADPH + H+ (R05231, EC 1.1.1.2). Catalysed by alcohol dehydrogenase (NADP+): AO498_10460.
  LL-2,6-Diaminoheptanedioate <=> meso-2,6-Diaminoheptanedioate (R02735, EC 5.1.1.7). Catalysed by diaminopimelate epimerase: AO498_02655.
  meso-2,6-Diaminoheptanedioate <=> L-Lysine. meso-2,6-Diaminoheptanedioate <=> L-Lysine + CO2 (R00451, EC 4.1.1.20). Catalysed by diaminopimelate decarboxylase: AO498_02895.
  D-Allose 6-phosphate <=> D-Allulose 6-phosphate (R09030, EC 5.3.1.6). Catalysed by ribose 5-phosphate isomerase B: AO498_02175.
  3-Hydroxy-3-(4-methylpent-3-en-1-yl)glutaryl-CoA <=> 7-Methyl-3-oxo-6-octenoyl-CoA. 3-Hydroxy-3-(4-methylpent-3-en-1-yl)glutaryl-CoA <=> 7-Methyl-3-oxo-6-octenoyl-CoA + Acetate (R08090, EC 4.1.3.4). Catalysed by hydroxymethylglutaryl-CoA lyase: AO498_12165.
  7-Methyl-3-oxo-6-octenoyl-CoA <=> 5-Methylhex-4-enoyl-CoA + Acetyl-CoA. 7-Methyl-3-oxo-6-octenoyl-CoA + CoA <=> 5-Methylhex-4-enoyl-CoA + Acetyl-CoA (R08091, EC 2.3.1.16). Catalysed by acetyl-CoA acyltransferase: AO498_02775.
  5-Methyl-3-oxo-4-hexenoyl-CoA <=> 3-Methylcrotonyl-CoA. 5-Methyl-3-oxo-4-hexenoyl-CoA + CoA <=> 3-Methylcrotonyl-CoA + Acetyl-CoA (R08095, EC 2.3.1.16). Catalysed by acetyl-CoA acyltransferase: AO498_02775.
  O-Phospho-L-serine <=> 3-Phosphonooxypyruvate. O-Phospho-L-serine + 2-Oxoglutarate <=> 3-Phosphonooxypyruvate + L-Glutamate (R04173, EC 2.6.1.52). Catalysed by phosphoserine aminotransferase: AO498_04225.
  2,3,4,5-Tetrahydrodipicolinate <=> (2S,4S)-4-Hydroxy-2,3,4,5-tetrahydrodipicolinate. 2,3,4,5-Tetrahydrodipicolinate + NAD+ + H2O <=> (2S,4S)-4-Hydroxy-2,3,4,5-tetrahydrodipicolinate + NADH + H+ (R04198, EC 1.17.1.8). Catalysed by 4-hydroxy-tetrahydrodipicolinate reductase: AO498_06625.
  2,3,4,5-Tetrahydrodipicolinate <=> (2S,4S)-4-Hydroxy-2,3,4,5-tetrahydrodipicolinate. 2,3,4,5-Tetrahydrodipicolinate + NADP+ + H2O <=> (2S,4S)-4-Hydroxy-2,3,4,5-tetrahydrodipicolinate + NADPH + H+ (R04199, EC 1.17.1.8). Catalysed by 4-hydroxy-tetrahydrodipicolinate reductase: AO498_06625.
  Protoanemonin <=> cis-Acetylacrylate. Protoanemonin + H2O <=> cis-Acetylacrylate (R05510, EC 3.1.1.45). Catalysed by carboxymethylenebutenolidase: AO498_06560, AO498_08255.
  2,3,4,5-Tetrahydrodipicolinate <=> N-Succinyl-2-L-amino-6-oxoheptanedioate. Succinyl-CoA + 2,3,4,5-Tetrahydrodipicolinate + H2O <=> CoA + N-Succinyl-2-L-amino-6-oxoheptanedioate (R04365, EC 2.3.1.117). Catalysed by 2,3,4,5-tetrahydropyridine-2,6-dicarboxylate N-succinyltransferase: AO498_11705.
  N-Succinyl-LL-2,6-diaminoheptanedioate <=> N-Succinyl-2-L-amino-6-oxoheptanedioate. N-Succinyl-LL-2,6-diaminoheptanedioate + 2-Oxoglutarate <=> N-Succinyl-2-L-amino-6-oxoheptanedioate + L-Glutamate (R04475, EC 2.6.1.17). Catalysed by acetylornithine/N-succinyldiaminopimelate aminotransferase: AO498_11150.
  cis-4-Carboxymethylenebut-2-en-4-olide <=> 2-Maleylacetate. cis-4-Carboxymethylenebut-2-en-4-olide + H2O <=> 2-Maleylacetate (R03893, EC 3.1.1.45). Catalysed by carboxymethylenebutenolidase: AO498_06560, AO498_08255.
  Chloroacetaldehyde <=> Chloroacetic acid. Chloroacetaldehyde + NAD+ + H2O <=> Chloroacetic acid + NADH + H+ (R05286, EC 1.2.1.3). Catalysed by aldehyde dehydrogenase (NAD+): AO498_01875.
  trans-3-Chloroallyl aldehyde <=> trans-3-Chloroacrylic acid. trans-3-Chloroallyl aldehyde + H2O <=> trans-3-Chloroacrylic acid + 2 H+ (R05237, EC 1.2.1.3). Catalysed by aldehyde dehydrogenase (NAD+): AO498_01875.
  cis-3-Chloroallyl aldehyde <=> cis-3-Chloroacrylic acid. cis-3-Chloroallyl aldehyde + H2O <=> cis-3-Chloroacrylic acid + 2 H+ (R05238, EC 1.2.1.3). Catalysed by aldehyde dehydrogenase (NAD+): AO498_01875.
  Benzoylacetyl-CoA <=> Benzoyl-CoA. Benzoylacetyl-CoA + CoA <=> Benzoyl-CoA + Acetyl-CoA (R05506, EC 2.3.1.16). Catalysed by acetyl-CoA acyltransferase: AO498_02775.
  cis-2-Chloro-4-carboxymethylenebut-2-en-1,4-olide <=> 2-Chloromaleylacetate. cis-2-Chloro-4-carboxymethylenebut-2-en-1,4-olide + H2O <=> 2-Chloromaleylacetate (R05511, EC 3.1.1.45). Catalysed by carboxymethylenebutenolidase: AO498_06560, AO498_08255.
  trans-4-Carboxymethylenebut-2-en-4-olide <=> 2-Maleylacetate. trans-4-Carboxymethylenebut-2-en-4-olide + H2O <=> 2-Maleylacetate (R06838, EC 3.1.1.45). Catalysed by carboxymethylenebutenolidase: AO498_06560, AO498_08255.
  D-Mannonate <=> 2-Dehydro-3-deoxy-D-gluconate. D-Mannonate <=> 2-Dehydro-3-deoxy-D-gluconate + H2O (R05606, EC 4.2.1.8). Catalysed by mannonate dehydratase: AO498_09975.
  2,5-Dichloro-carboxymethylenebut-2-en-4-olide <=> 2,5-Dichloro-4-oxohex-2-enedioate. 2,5-Dichloro-carboxymethylenebut-2-en-4-olide + H2O <=> 2,5-Dichloro-4-oxohex-2-enedioate (R06835, EC 3.1.1.45). Catalysed by carboxymethylenebutenolidase: AO498_06560, AO498_08255.
  2-Phenylacetamide <=> Phenylacetic acid. 2-Phenylacetamide + H2O <=> Phenylacetic acid + Ammonia (R02540, EC 3.5.1.4). Catalysed by amidase: AO498_02845.
  Phenylacetonitrile <=> Phenylacetic acid. Phenylacetonitrile + 2 H2O <=> Phenylacetic acid + Ammonia (R07855, EC 3.5.5.1). Catalysed by nitrilase: AO498_06035.
  Benzonitrile <=> Benzoate. Benzonitrile + 2 H2O <=> Benzoate + Ammonia (R05591, EC 3.5.5.1). Catalysed by nitrilase: AO498_06035.
  Benzamide <=> Benzoate. Benzamide + H2O <=> Benzoate + Ammonia (R05590, EC 3.5.1.4). Catalysed by amidase: AO498_02845.
  Trinitrotoluene <=> 4-Hydroxylamino-2,6-dinitrotoluene. Trinitrotoluene + 2 NADPH + 2 H+ <=> 4-Hydroxylamino-2,6-dinitrotoluene + 2 NADP+ + H2O (R08014, EC 1.-.-.-). Catalysed by N-ethylmaleimide reductase: AO498_04745.
  Trinitrotoluene <=> 4-Hydroxylamino-2,6-dinitrotoluene. Trinitrotoluene + 2 NADH + 2 H+ <=> 4-Hydroxylamino-2,6-dinitrotoluene + 2 NAD+ + H2O (R08017, EC 1.-.-.-). Catalysed by N-ethylmaleimide reductase: AO498_04745.
  Trinitrotoluene <=> 2-Hydroxylamino-4,6-dinitrotoluene. Trinitrotoluene + 2 NADH + 2 H+ <=> 2-Hydroxylamino-4,6-dinitrotoluene + 2 NAD+ + H2O (R08042, EC 1.-.-.-). Catalysed by N-ethylmaleimide reductase: AO498_04745.
  5-Fluoromuconolactone <=> 2-Maleylacetate. 5-Fluoromuconolactone + H2O <=> 2-Maleylacetate + Hydrofluoric acid (R08120, EC 3.1.1.45). Catalysed by carboxymethylenebutenolidase: AO498_06560, AO498_08255.
  4-Fluoromuconolactone <=> 2-Maleylacetate. 4-Fluoromuconolactone + H2O <=> 2-Maleylacetate + Hydrofluoric acid (R08121, EC 3.1.1.45). Catalysed by carboxymethylenebutenolidase: AO498_06560, AO498_08255.
  L-Fucono-1,5-lactone <=> L-Fuconate. L-Fucono-1,5-lactone + H2O <=> L-Fuconate (R10689, EC 3.1.1.120). Catalysed by L-fucono-1,5-lactonase: AO498_13040.
  2,3,5-Trichlorodienelactone <=> 2,3,5-Trichloromaleylacetate. 2,3,5-Trichlorodienelactone + H2O <=> 2,3,5-Trichloromaleylacetate (R09136, EC 3.1.1.45). Catalysed by carboxymethylenebutenolidase: AO498_06560, AO498_08255.
  3-Chloro-2-methyldienelactone <=> 3-Chloro-2-methylmaleylacetate. 3-Chloro-2-methyldienelactone + H2O <=> 3-Chloro-2-methylmaleylacetate (R09220, EC 3.1.1.45). Catalysed by carboxymethylenebutenolidase: AO498_06560, AO498_08255.
  2-Chloro-5-methyl-cis-dienelactone <=> 2-Chloro-5-methylmaleylacetate. 2-Chloro-5-methyl-cis-dienelactone + H2O <=> 2-Chloro-5-methylmaleylacetate (R09222, EC 3.1.1.45). Catalysed by carboxymethylenebutenolidase: AO498_06560, AO498_08255.
  1D-chiro-Inositol <=> 1-Keto-D-chiro-inositol. 1D-chiro-Inositol + NAD+ <=> 1-Keto-D-chiro-inositol + NADH + H+ (R09951, EC 1.1.1.369). Catalysed by myo-inositol 2-dehydrogenase / D-chiro-inositol 1-dehydrogenase: AO498_04060.
  1-Keto-D-chiro-inositol <=> 2,4,6/3,5-Pentahydroxycyclohexanone (R09952, EC 5.3.99.11). Catalysed by 2-keto-myo-inositol isomerase: AO498_05695.
  beta-L-Fucopyranose <=> L-Fucono-1,5-lactone. beta-L-Fucopyranose + NADP+ <=> L-Fucono-1,5-lactone + NADPH + H+ (R13105, EC 1.1.1.435). Catalysed by L-fucose dehydrogenase: AO498_13045.
  3,24-Dioxocholest-4-en-26-oyl-CoA <=> 3-Oxochol-4-en-24-oyl-CoA. 3,24-Dioxocholest-4-en-26-oyl-CoA + CoA <=> 3-Oxochol-4-en-24-oyl-CoA + Propanoyl-CoA (R13467, EC 2.3.1.16). Catalysed by acetyl-CoA acyltransferase: AO498_02775.
  3,22-Dioxochol-4-en-24-oyl-CoA <=> 3-Oxopregnene-20-carboxyl-CoA. 3,22-Dioxochol-4-en-24-oyl-CoA + CoA <=> 3-Oxopregnene-20-carboxyl-CoA + Acetyl-CoA (R13471, EC 2.3.1.16). Catalysed by acetyl-CoA acyltransferase: AO498_02775.
  3-[(3aS,4S,5R,7aS)-5-Hydroxy-7a-methyl-1-oxooctahydro-1H-inden-4-yl]-3-oxopropanoyl-CoA <=> (3aS,4S,5R,7aS)-5-Hydroxy-7a-methyl-1-oxooctahydro-1H-indene-4-carboxyl-CoA + Acetyl-CoA. 3-[(3aS,4S,5R,7aS)-5-Hydroxy-7a-methyl-1-oxooctahydro-1H-inden-4-yl]-3-oxopropanoyl-CoA + CoA <=> (3aS,4S,5R,7aS)-5-Hydroxy-7a-methyl-1-oxooctahydro-1H-indene-4-carboxyl-CoA + Acetyl-CoA (R13479, EC 2.3.1.16). Catalysed by acetyl-CoA acyltransferase: AO498_02775.
  9-Carboxy-6-methyl-3,7-dioxononanoyl-CoA <=> 7-Carboxy-4-methyl-5-oxoheptanoyl-CoA. 9-Carboxy-6-methyl-3,7-dioxononanoyl-CoA + CoA <=> 7-Carboxy-4-methyl-5-oxoheptanoyl-CoA + Acetyl-CoA (R13483, EC 2.3.1.16). Catalysed by acetyl-CoA acyltransferase: AO498_02775.

Other genes on the map:
  AO498_01700: ferredoxin [K04755]
  AO498_06205: ferredoxin [K04755]

This pathway is Microbial metabolism in diverse environments - Algoriphagus sanaruensis.
KEGG pathway alm01120

Modules complete in this genome:
  Pentose phosphate pathway (Pentose phosphate cycle) (M00004)
  Pentose phosphate pathway, oxidative phase, glucose-6P => ribulose-5P (M00006)
  Pentose phosphate pathway, non-oxidative phase, fructose-6P => ribose-5P (M00007)
  Assimilatory sulfate reduction, sulfate => H2S (M00176)
  Galacturonate degradation, bacteria, galacturonate => pyruvate + glyceraldehyde-3P (M00631)
  Phosphate acetyltransferase-acetate kinase pathway, acetyl-CoA => acetate (M00579)
  CAM (Crassulacean acid metabolism), dark (M00168)
